One subsystem of filtered-Reactions.tbl (DriesClose/Validation-PaRMMoSaHN), a genome-scale metabolic model of an organism or community that the file does not name: 7 reactions and 3 genes.

1. IMP:NAD+ oxidoreductase, EC 1.1.1.205, 1.2.1.14
   H2O + NAD + IMP <=> H+ + NADH + XMP  (cytosol)
   Genes: EABAIN_01310

2. Xanthosine-5'-phosphate:ammonia ligase (AMP-forming), EC 6.3.5.2, 6.3.4.1
   ATP + NH3 + XMP => PPi + 3 H+ + AMP + GMP  (cytosol)
   Genes: EABAIN_07660

3. ATP:GMP phosphotransferase, EC 2.7.4.8
   H+ + ATP + GMP <=> ADP + GDP  (cytosol)
   Genes: EABAIN_10615

4. Xanthosine-5'-phosphate:L-glutamine amido-ligase (AMP-forming), EC 6.3.5.2, 6.3.4.1
   H2O + ATP + L-Glutamine + XMP => PPi + 3 H+ + L-Glutamate + AMP + GMP  (cytosol)
   Genes: EABAIN_07660

5. ATP:(d)GMP phosphotransferase, EC 2.7.4.8
   H+ + ATP + dGMP <=> ADP + dGDP  (cytosol)
   Genes: EABAIN_10615

6. 6-thioinosine 5'-monophosphate:NAD+ oxidoreductase, EC 1.1.1.205, 1.2.1.14
   H2O + NAD + 6-Thioinosine 5'-monophosphate <=> H+ + NADH + 6-Thioxanthine 5'-monophosphate  (cytosol)
   Genes: EABAIN_01310

7. 6-thioxanthine 5'-monophosphate:L-glutamine amido-ligase (AMP-forming), EC 6.3.5.2, 6.3.4.1
   H2O + ATP + L-Glutamine + 6-Thioxanthine 5'-monophosphate => PPi + 3 H+ + L-Glutamate + AMP + 6-Thioguanosine monophosphate  (cytosol)
   Genes: EABAIN_07660

Genes: EABAIN_10615, EABAIN_01310, EABAIN_07660

Subsystem: guanosine ribonucleotides de novo biosynthesis